LLm2_model_v1 (Chrats-Melkonian/mi_cheese): Reactions with no subsystem
Organism: an organism or community that the file does not name
91 reactions.

1. ethanol transport inout via diffusion (ETOHt)
   Ethanol [cell] ⇌ Ethanol [cytosol]

2. nh4 Dissociation (NH3c)
   Ammonia + H ⇌ Ammonium  (cytosol)

3. L histidine transport in via proton symport (HISt2r)
   L Histidine [cell] + H [extracellular space] → H [cytosol] + L Histidine [cytosol]

4. folate transport via proton simport (FOLt)
   Folate [cell] + H [extracellular space] ⇌ H [cytosol] + Folate [cytosol]

5. deoxyribose transport in via proton symporter (DRIBt2)
   Deoxyribose [cell] + H [extracellular space] → H [cytosol] + Deoxyribose [cytosol]

6. R R butanediol transport inout via diffusion reversible (BTDt_RR)
   R R 2 3 Butanediol [cytosol] ⇌ R R 2 3 Butanediol [cell]

7. protein synthesis LLA for lactis (PROTS_LLA_new)
   0.055 L Glutaminyl tRNA Gln [cytosol] + 0.058 L Isoleucyl tRNA Ile [cytosol] + 0.047 L Asparaginyl tRNA Asn [cytosol] + 0.01 Glycyl tRNA Gly [cytosol] + 0.056 L Lysine tRNA Lys [cytosol] + 0.03 L Tyrosyl tRNA Tyr [cytosol] + 0.073 L Valyl tRNA Val [cytosol] + 0.306 ATP [cytosol] + 0.018 L Histidyl tRNA His [cytosol] + 0.088 L Leucyl tRNA Leu [cytosol] + 0.04 L Phenylalanyl tRNA Phe [cytosol] + 0.055 L Glutamyl tRNA Glu [cytosol] + 0.066 L Threonyl tRNA Thr [cytosol] + 0.042 L Arginyl tRNA Arg [cytosol] + 0.059 L Seryl tRNA Ser [cytosol] + 0.043 L Prolyl tRNA Pro [cytosol] + 0.087 L Alanyl tRNA Ala [cytosol] + 2 GTP [cytosol] + 2.306 H2O [cytosol] + 0.008 L Tryptophanyl tRNA Trp [cytosol] + 0.047 L Aspartyl tRNA Asp [cytosol] + 0.02 L Methionyl tRNA Met [cytosol] + 0.049 L Cysteinyl tRNA Cys [cytosol] → 0.001 Protein for biomass Lactis specific [cell] + 0.073 tRNA Val [cytosol] + 0.058 tRNA Ile [cytosol] + 0.306 ADP [cytosol] + 0.02 tRNA Met [cytosol] + 0.008 tRNA Trp [cytosol] + 0.047 tRNA Asp [cytosol] + 0.088 tRNA Leu [cytosol] + 0.01 tRNA Gly [cytosol] + 0.056 tRNA Lys [cytosol] + 2.306 Phosphate [cytosol] + 0.042 tRNA Arg [cytosol] + 2.306 H [cytosol] + 0.055 tRNA Gln [cytosol] + 0.04 tRNA Phe [cytosol] + 2 GDP [cytosol] + 0.087 tRNA Ala [cytosol] + 0.018 tRNA His [cytosol] + 0.047 tRNA Asn [cytosol] + 0.03 tRNA Tyr [cytosol] + 0.059 tRNA Ser [cytosol] + 0.055 tRNA Glu [cytosol] + 0.043 tRNA Pro [cytosol] + 0.066 tRNA Thr [cytosol] + 0.049 tRNA Cys [cytosol]

8. biomass equation LLA specific (biomass_LLA1)
   0.00074 DNA composition lactis specific [cell] + 0.119 peptidoglycan [cytosol] + 1e-05 Thiamine diphosphate [cytosol] + 0.0002 Undecaprenyl diphosphate [cytosol] + 18.15 H2O [cytosol] + 0.004201 Protein for biomass Lactis specific [cell] + 0.00329 RNA biosynthesis lactis [cell] + 6.1e-05 Phospatidylglycerol Lactis specific [cytosol] + 1.3e-05 1 lysyl phosphatidyl glycerol lactis specific [cell] + 9.6e-05 diglucosyl 1 2 diacylglycerol [cytosol] + 1e-05 5 6 7 8 Tetrahydrofolate [cytosol] + 0.000138 Cardiolipin lactis specific [cytosol] + 1.3e-05 monoglucosyl 1 2 diacylglycerol [cytosol] + 0.0002 CoA [cytosol] + 0.0064 Polysaccharide units Lactis specific [cell] + 0.002 NAD+ [cytosol] + 18.15 ATP [cytosol] + 0.00015 Lipoteichoic acid n16 with 0 38 ala and 062 gal [cell] → 18.15 Phosphate [cytosol] + 18.15 ADP [cytosol] + 18.15 H [cytosol]

9. thiamine transport via ABC system (THMabc)
   Thiamin [cell] + ATP [cytosol] + H2O [cytosol] → ADP [cytosol] + Phosphate [cytosol] + Thiamin [cytosol] + H [cytosol]

10. L asparagine transport in via proton symport (ASNt2r)
   L Asparagine [cell] + H [extracellular space] → L Asparagine [cytosol] + H [cytosol]

11. citrate transport in via proton symport (CITt2r)
   Citrate [cell] + H [extracellular space] → Citrate [cytosol] + H [cytosol]

12. methanethiol diffusion (CH4St)
   Methanethiol [cell] ⇌ Methanethiol [cytosol]

13. thymidine transport in via proton symport (THMDt2)
   Thymidine [cell] + H [extracellular space] → H [cytosol] + Thymidine [cytosol]

14. unk 49 (unkFol)
   2 H2O + 2 Amino 4 hydroxy 6 erythro 1 2 3 trihydroxypropyl dihydropteridine triphosphate → 2 Amino 4 hydroxy 6 D erythro 1 2 3 trihydroxypropyl 7 8 dihydropteridine + Diphosphate + Phosphate + H  (cytosol)

15. 2 hydroxy 3 methylpentanoate transport (2H3MPt)
   H [cytosol] + 2 hydroxy 3 methyl pentanoate [cytosol] → 2 hydroxy 3 methyl pentanoate [cell] + H [extracellular space]

16. ribosylhomocysteinase (RHCYS), EC 4.4.1.21
   H2O + S Ribosyl L homocysteine → L Homocysteine + D Ribose  (cytosol)

17. methionine synthase (METS), EC 2.1.1.13
   L Homocysteine + 5 Methyltetrahydrofolate → L Methionine + 5 6 7 8 Tetrahydrofolate + H  (cytosol)

18. NAD nucleosidase (NADN), EC 3.2.2.5, 3.2.2.6, 3.5.1.-
   NAD+ + H2O → ADPribose + H + Nicotinamide  (cytosol)

19. L serine transport inout via proton symport (SERt2r)
   L Serine [cell] + H [extracellular space] ⇌ L Serine [cytosol] + H [cytosol]

20. L tryptophan transport inout via proton symport (TRPt2r)
   L Tryptophan [cell] + H [extracellular space] ⇌ L Tryptophan [cytosol] + H [cytosol]

21. acetyldiaminopimelate transaminase (ADPTA)
   2 Oxoglutarate + N6 Acetyl LL 2 6 diaminoheptanedioate + H ⇌ N Acetyl L 2 amino 6 oxopimelate + L Glutamate  (cytosol)

22. succinate transporter inout via proton symport (SUCCt2r)
   Succinate [cell] + H [extracellular space] ⇌ Succinate [cytosol] + H [cytosol]

23. h2s transport via diffusion (H2St1)
   Hydrogen sulfide [cytosol] ⇌ Hydrogen sulfide [cell]

24. Fatty acid enoyl isomerase FabM reaction (FABM1)
   trans Hexadec 2 enoyl acyl carrier protein ⇌ cis Hexadec 2 enoyl acyl carrier protein  (cytosol)

25. glycerol 3 phosphate acyltransferase Lactis specific (GAT1_LLA)
   0.09 Tetradecanoyl acyl carrier protein + 0.01 Octadecanoyl acyl carrier protein + 0.44 cis Octadec 2 enoyl acyl carrier protein + sn Glycerol 3 phosphate + 0.13 cyclopropanoyl octadecanoyl acyl carrier protein + 0.03 cis Hexadec 2 enoyl acyl carrier protein + 0.005 cis Tetradec 2 enoyl acyl carrier protein + 0.295 Hexadecanoyl acyl carrier protein → Acyl carrier Protein + 0.01 1 Acyl sn glycerol 3 phosphate lactis specific  (cytosol)

26. Fatty acid enoyl isomerase FabM reaction 181 (FABM2)
   trans Octadec 2 enoyl acyl carrier protein ⇌ cis Octadec 2 enoyl acyl carrier protein  (cytosol)

27. thiamine phosphate kinase (TMPK), EC 2.7.4.16
   ATP + Thiamin monophosphate ⇌ ADP + Thiamine diphosphate  (cytosol)

28. 2 methylpropanoic acid transport H symport (2MPAt6)
   2 methylpropanoic acid [cytosol] + H [cytosol] ⇌ 2 methylpropanoic acid [cell] + H [extracellular space]

29. lactose transport inout via proton symport (LCTSt)
   Lactose [cell] + H [extracellular space] ⇌ Lactose [cell] + H [cytosol]

30. 3 methylbutanal transport (3MBALDt)
   3 methylbutanal (3mbald[c]) ⇌ 3 methylbutanal (3mbald[e])  (cell)

31. Phosphatidylglycerol phosphate phosphatase Lactis specific (PGPP_LLA)
   0.01 Phosphatidylglycerophosphate lactis specific + H2O → 0.01 Phospatidylglycerol Lactis specific + Phosphate  (cytosol)

32. Lipoteichoic acid synthase LPL specific (LTAS_LLA)
   0.16 Phospatidylglycerol Lactis specific + 0.01 diglucosyl 1 2 diacylglycerol → 0.16 1 2 diacylglycerol lactis specific + 0.01 Lipoteichoic acid n16 Lactis specific  (cytosol)

33. lysylphosphatidyl glycerol synthetase (LPGS_LLA)
   L Lysine tRNA Lys [cytosol] + 0.01 Phospatidylglycerol Lactis specific [cytosol] → 0.01 1 lysyl phosphatidyl glycerol lactis specific [cell] + tRNA Lys [cytosol]

34. L arginine transport in via proton symport (ARGt2r)
   L Arginine [extracellular space] + H [extracellular space] → L Arginine [cytosol] + H [cytosol]

35. L cysteine transport in via proton symport (CYSt2r)
   L Cysteine [cell] + H [extracellular space] → L Cysteine [cytosol] + H [cytosol]

36. ATP maintenance requirment (ATPM), EC 3.6.1.15, 3.6.1.3, 3.6.1.5
   ATP + H2O → ADP + H + Phosphate  (cytosol)

37. Nicotinic acid uptake (NACt)
   Nicotinate [cell] → Nicotinate [cytosol]

38. CPS synthase complex LLA specific (CPSS_LLA)
   dTDP 6 deoxy L mannose [cytosol] + UDPgalactose [cytosol] + 4 H2O [cytosol] + 2 UDPglucose [cytosol] ⇌ Polysaccharide units Lactis specific [cell] + UMP [cytosol] + dTDP [cytosol] + 2 UDP [cytosol] + 5 H [cytosol]

39. nucleoside diphosphate kinase ATPdTDP (NDPK4), EC 2.7.4.6
   ATP + dTDP ⇌ ADP + dTTP  (cytosol)

40. DNA synthesis LLA specific (DNAS_LLA)
   0.32 dATP [cytosol] + 0.18 dGTP [cytosol] + 1.37 H2O [cytosol] + 0.18 dCTP [cytosol] + 0.32 dTTP [cytosol] + 1.37 ATP [cytosol] → Diphosphate [cytosol] + 1.37 Phosphate [cytosol] + 1.37 ADP [cytosol] + 1.37 H [cytosol] + 0.01 DNA composition lactis specific [cell]

41. Orotic acid transport inout via proton symporter (OROATP)
   Orotate [cell] + H [extracellular space] ⇌ Orotate [cytosol] + H [cytosol]

42. Galactose lipoteichoic acid ligase (GALTAL)
   0.01 Lipoteichoic acid n16 with 038 ala substitutions [cytosol] + 9.8 UDPgalactose [cytosol] → 0.01 Lipoteichoic acid n16 with 0 38 ala and 062 gal [cell] + 9.8 UDP [cytosol] + 9.8 H [cytosol]

43. Dihydroxyacetone transport via facilitated diffusion (DHAt)
   Dihydroxyacetone [cell] ⇌ Dihydroxyacetone [cytosol]

44. CO2 transport out via diffusion (CO2t)
   CO2 [cell] ⇌ CO2 [cytosol]

45. sucrose 6 phosphate hydrolase (SPP), EC 3.1.3.24
   Sucrose 6 phosphate + H2O → Sucrose + Phosphate  (cytosol)

46. L threonine transport inout via proton symporter (THRt2r)
   L Threonine [cell] + H [extracellular space] ⇌ L Threonine [cytosol] + H [cytosol]

47. riboflavin transport in via proton symport (RIBFLVt2)
   Riboflavin [cell] + H [extracellular space] → Riboflavin [cytosol] + H [cytosol]

48. L glutamate 5 semialdehyde dehydratase spontaneous (G5SADs)
   L Glutamate 5 semialdehyde ⇌ H2O + H + 1 Pyrroline 5 carboxylate  (cytosol)

49. phenylethylalcohol transport (PEAt)
   Phenylethyl alcohol [cytosol] ⇌ Phenylethyl alcohol [cell]

50. L methionine transport in via proton symport (METt2r)
   L Methionine [extracellular space] + H [extracellular space] → L Methionine [cytosol] + H [cytosol]

51. L tyrosine transport inout via proton symport (TYRt2r)
   L Tyrosine [cell] + H [extracellular space] ⇌ L Tyrosine [cytosol] + H [cytosol]

52. L aspartate transport in via proton symport (ASPt2r)
   L Aspartate [cell] + H [extracellular space] → H [cytosol] + L Aspartate [cytosol]

53. ribose transport in via proton symporter (RIBt2)
   D Ribose [extracellular space] + H [extracellular space] → D Ribose [cytosol] + H [cytosol]

54. phenylpyruvate oxidation chemical (PHPYROX)
   O2 [cytosol] + Phenylpyruvate [cytosol] → Oxalate [cell] + Benzaldehyde [cell] + H [cytosol]

55. benzaldehyde transport (BZALt)
   Benzaldehyde (bzal[c]) ⇌ Benzaldehyde (bzal[e])  (cell)

56. O2 transport in via diffusion (O2t)
   O2 [cell] ⇌ O2 [cytosol]

57. 2 hydroxy 3 methylbutanoate transport (2H3MBt)
   2 hydroxy 3 methyl butanoate [cytosol] + H [cytosol] → 2 hydroxy 3 methyl butanoate [cell] + H [extracellular space]

58. phosphatidic acid phosphatase (PAP_LLA)
   H2O + 0.01 phosphatidic acid Lactis specific → Phosphate + 0.01 1 2 diacylglycerol lactis specific  (cytosol)

59. oxidative decarboxylation of acetolacate chemical (ALOX)
   S 2 Acetolactate + 0.5 O2 + H → Diacetyl + CO2 + H2O  (cytosol)

60. diacetyl diffusion (DIACTt)
   Diacetyl [cytosol] ⇌ Diacetyl [cell]

61. acetaldehyde reversible transport (ACALDt)
   Acetaldehyde [cell] ⇌ Acetaldehyde [cytosol]

62. L 2 hydroxyisocaproate transport H symport (2HXICt_copy1)
   H [cytosol] + L 2 hydroxyisocaproate [cytosol] ⇌ L 2 hydroxyisocaproate [cell] + H [extracellular space]

63. L proline transport out via proton antiport (PROt3)
   L Proline [cytosol] + H [extracellular space] → L Proline [extracellular space] + H [cytosol]

64. 3 methylbutanoic acid transport H symport (3MBAt6)
   H [cytosol] + 3 methylbutanoic acid [cytosol] ⇌ H [extracellular space] + 3 methylbutanoic acid [cell]

65. para aminobenzoic acid transport (4ABZt)
   4 Aminobenzoate [cytosol] ⇌ 4 Aminobenzoate [cell]

66. 2 methylbutanal transport (2MBALDt)
   2 Methylbutanal (2mbald[c]) ⇌ 2 Methylbutanal (2mbald[e])  (cell)

67. N acetyl D mannosamine transport via PTS (ACMANApts)
   Phosphoenolpyruvate [cytosol] + N Acetyl D mannosamine [cell] → Pyruvate [cytosol] + N Acetyl D mannosamine 6 phosphate [cytosol]

68. pyruvate reversible transport via proton symport (PYRt2)
   Pyruvate [cell] + H [extracellular space] ⇌ Pyruvate [cytosol] + H [cytosol]

69. Glycoaldehydye reversible transport (GCALDt)
   Glycolaldehyde [cell] ⇌ Glycolaldehyde [cytosol]

70. L phenylalanine transport inout via proton symport (PHEt2r)
   L Phenylalanine [cell] + H [extracellular space] ⇌ L Phenylalanine [cytosol] + H [cytosol]

71. undecaprenyl diphosphatase (UDCPDP)
   H2O + Undecaprenyl diphosphate → Phosphate + H + Undecaprenyl phosphate  (cytosol)

72. R acetoin diffusion (ACTNdiff)
   R Acetoin [cell] ⇌ R Acetoin [cytosol]

73. nucleoside diphosphate kinase ATPdADP (NDPK8), EC 2.7.4.6
   ATP + dADP ⇌ ADP + dATP  (cytosol)

74. L lactate reversible transport via proton symport (L_LACt2r)
   L Lactate [cell] + H [extracellular space] ⇌ L Lactate [cytosol] + H [cytosol]

75. inosine transport in via proton symport reversible (INSt2_copy1)
   Inosine [cell] + H [extracellular space] ⇌ Inosine [cytosol] + H [cytosol]

76. nucleoside diphosphate kinase ATPdGDP (NDPK5), EC 2.7.4.6
   ATP + dGDP ⇌ ADP + dGTP  (cytosol)

77. Fatty acid enoyl isomerase FabM reaction (FABM)
   trans Tetradec 2 enoyl acyl carrier protein ⇌ cis Tetradec 2 enoyl acyl carrier protein  (cytosol)

78. nucleoside diphosphate kinase ATPUDP (NDPK2), EC 2.7.4.6
   ATP + UDP ⇌ ADP + UTP  (cytosol)

79. RNA synthesis lactis specific (RNAS_LLA)
   0.2 CTP [cytosol] + 0.32 GTP [cytosol] + 0.4 H2O [cytosol] + 0.22 UTP [cytosol] + 0.66 ATP [cytosol] → 0.01 RNA biosynthesis lactis [cell] + Diphosphate [cytosol] + 0.4 Phosphate [cytosol] + 0.4 ADP [cytosol] + 0.4 H [cytosol]

80. diaminopimelate epimerase (DAPE), EC 5.1.1.7
   LL 2 6 Diaminoheptanedioate ⇌ meso 2 6 Diaminoheptanedioate  (cytosol)

81. Pantothenate reversible transport via proton symport (PNTOt2)
   R Pantothenate [cell] + H [extracellular space] ⇌ H [cytosol] + R Pantothenate [cytosol]

82. 2 methylbutanal dehydrogenase acid forming (2MBALDH)
   NAD+ [cytosol] + 2 Methylbutanal [cell] + H2O [cytosol] ⇌ Nicotinamide adenine dinucleotide reduced [cytosol] + 2 H [cytosol] + 2 methyl butanoic acid [cytosol]

83. 2 methylbutanoic acid transport H symport (2MBAt6)
   H [cytosol] + 2 methyl butanoic acid [cytosol] ⇌ 2 methyl butanoic acid [cell] + H [extracellular space]

84. formate transport in via proton symport (FORt2)
   Formate [cell] + H [extracellular space] ⇌ Formate [cytosol] + H [cytosol]

85. carbonate dehydratase HCO3 equilibration reaction (HCO3E), EC 4.2.1.1
   H2O + CO2 ⇌ Bicarbonate + H  (cytosol)

86. phenylacetaldehyde transport (PACALDt)
   Phenylacetaldehyde [cytosol] ⇌ Phenylacetaldehyde [cell]

87. 4 aminobutyrate transport inout via proton symport (ABUTt2r)
   4 Aminobutanoate [extracellular space] + H [extracellular space] ⇌ H [cytosol] + 4 Aminobutanoate [cytosol]

88. nucleoside diphosphate kinase ATPdCDP (NDPK7), EC 2.7.4.6
   ATP + dCDP ⇌ ADP + dCTP  (cytosol)

89. acetate transport inout via proton symport (ACt2r)
   Acetate [cell] + H [extracellular space] ⇌ Acetate [cytosol] + H [cytosol]

90. nucleoside diphosphate kinase ATPdUDP (NDPK6), EC 2.7.4.6
   ATP + dUDP ⇌ ADP + dUTP  (cytosol)

91. adenine transport via proton symport reversible (ADEt2)
   Adenine [cell] + H [extracellular space] ⇌ H [cytosol] + Adenine [cytosol]